Pathway: Sulfur cycle - Acetobacterium woodii
KEGG pathway awo01320
Organism: Acetobacterium woodii (Prokaryotes > Bacteria > Clostridia > Acetobacterium)
The steps and any description are KEGG's general ones. This genome's genes are matched to them by orthology.
Class: Pathway map

[Reactions]
  Hydrogen sulfide => L-Cysteine. O-Acetyl-L-serine + Hydrogen sulfide <=> L-Cysteine + Acetate (R00897, EC 2.5.1.47). Catalysed by cysteine synthase: cysK1 (Awo_c00930), cysK3 (Awo_c26610).

[Modules complete in this genome]
  Cysteine biosynthesis, serine => cysteine (M00021)
